Glycerophospholipid metabolism in Schleiferilactobacillus harbinensis DSM 16991
Subsystem of Lactobacillus harbinensis DSM 16991 (Tjmoutinho/Lactobacillus), a genome-scale metabolic model of Schleiferilactobacillus harbinensis DSM 16991. It holds 10 reactions and 10 genes.
The model file names no subsystems; reactions are grouped by the subsystem or pathway that their identifiers have in BiGG, VMH, KEGG or MetaCyc, so a group may be only a fragment of its pathway.

reaction | equation | compartment | EC | gene rule | PMID
rxn00758_c: sn-Glycero-3-phosphocholine glycerophosphohydrolase | H2O + Glycerophosphocholine => H+ + Glycerol-3-phosphate + Choline | cytosol | 3.1.4.2, 3.1.4.46 | 1122147_._4_._peg_._1715 or 1122147_._4_._peg_._2981 or 1122147_._4_._peg_._674 | -
rxn00612_c: sn-Glycerol-3-phosphate:NADP+ 2-oxidoreductase | NADP + Glycerol-3-phosphate <=> NADPH + H+ + Glycerone-phosphate | cytosol | 1.1.1.94 | 1122147_._4_._peg_._926 or 1122147_._4_._peg_._926 | -
rxn00611_c: sn-Glycerol-3-phosphate:NAD+ 2-oxidoreductase | NAD + Glycerol-3-phosphate <=> NADH + H+ + Glycerone-phosphate | cytosol | 1.1.1.8, 1.1.1.94 | 1122147_._4_._peg_._926 or 1122147_._4_._peg_._926 | -
rxn05919_c: Acyl-CoA:glycerone-phosphate O-acyltransferase | Glycerone-phosphate + Acyl-CoA <=> CoA + Acylglycerone phosphate | cytosol | 2.3.1.42 | 1122147_._4_._peg_._625 | -
rxn00616_c: sn-Glycerol-3-phosphate:(acceptor) 2-oxidoreductase | FAD + H+ + Glycerol-3-phosphate <=> Glycerone-phosphate + FADH2 | cytosol | 1.1.5.3, 1.1.99.5 | 1122147_._4_._peg_._2568 | -
rxn01073_c: sn-Glycero-3-phosphoethanolamine glycerophosphohydrolase | H2O + Glycerophosphoethanolamine <=> H+ + Glycerol-3-phosphate + Aminoethanol | cytosol | 3.1.4.2, 3.1.4.46 | 1122147_._4_._peg_._1715 or 1122147_._4_._peg_._2981 or 1122147_._4_._peg_._674 | -
rxn00621_c: CTP:sn-glycerol-3-phosphate cytidylyltransferase | CTP + Glycerol-3-phosphate <=> PPi + CDPglycerol | cytosol | 2.7.7.39 | 1122147_._4_._peg_._1156 | -
rxn00539_c: ethanolamine ammonia-lyase (acetaldehyde-forming) | Aminoethanol <=> NH3 + Acetaldehyde | cytosol | 4.3.1.7 | 1122147_._4_._peg_._95 | -
rxn00751_c: ATP:choline phosphotransferase | ATP + Choline <=> ADP + H+ + Phosphocholine | cytosol | 2.7.1.32 | 1122147_._4_._peg_._204 | -
rxn01479_c: CTP:ethanolamine-phosphate cytidylyltransferase | CTP + Phosphoethanolamine <=> PPi + CDPethanolamine | cytosol | 2.7.7.14 | 1122147_._4_._peg_._1545 | -